Path2Models BMID000000140881: Atrazine degradation
Organism: Ilyobacter polytropus (strain DSM 2926 / CuHBu1)
1 reaction and 1 gene.
The model assigns no subsystems; reactions are grouped by the KEGG pathway of their KEGG reaction, so a group may be only a fragment of its pathway. Arrows are two-way because the pipeline did not curate directions.

reaction | equation | compartment | EC | gene rule | PMID
urea-1-carboxylate amidohydrolase | 3 H(+) + urea-1-carboxylate + H2O <-> 2 CO(2) + 2 NH4(+) | intracellular | 3.5.1.54 | MetaCyc_GJ9I_1176_MONOMER | -